# Histidine Biosynthesis (SMP0404456)

Organism: Escherichia coli DH1
Category: Metabolite Pathway / Metabolic
Propagated by homology from SMP0000830

## Description
Histidine biosynthesis starts with a product of PRPP biosynthesis pathway, phosphoribosyl pyrophosphate which interacts with a hydrogen ion through an ATP phosphoribosyltransferase resulting in an pyrophosphate and a phosphoribosyl-ATP. The phosphoribosyl-ATP interacts with water through a phosphoribosyl-AMP cyclohydrolase / phosphoribosyl-ATP pyrophosphatase resulting in the release of pyrophosphate, hydrogen ion and a phosphoribosyl-AMP. The same enzyme proceeds to interact with phosphoribosyl-AMP and water resulting in a 1-(5'-Phosphoribosyl)-5-amino-4-imidazolecarboxamide. The product is then isomerized by a N-(5'-phospho-L-ribosyl-formimino)-5-amino-1-(5'-phosphoribosyl)-4-imidazolecarboxamide isomerase resulting in a PhosphoribosylformiminoAICAR-phosphate, which reacts with L-glutamine through an imidazole glycerol phosphate synthase resulting in a L-glutamic acid, hydrogen ion, 5-aminoimidazole-4-carboxamide and a D-erythro-imidazole-glycerol-phosphate. D-erythro-imidazole-glycerol-phosphate reacts with a imidazoleglycerol-phosphate dehydratase / histidinol-phosphatase, dehydrating the compound and resulting in a imidazole acetol-phosphate. Next, imidazole acetol-phosphate reacts with L-glutamic acid through a histidinol-phosphate aminotransferase, releasing oxoglutaric acid and L-histidinol-phosphate. The latter compound interacts with water and a imidazoleglycerol-phosphate dehydratase / histidinol-phosphatase resulting in L-histidinol and phosphate. L-histidinol interacts with a NAD-driven histidinol dehydrogenase resulting in a Histidinal. Histidinal in turn reacts with water in a NAD driven histidinal dehydrogenase resulting in L-Histidine. L-Histidine then represses ATP phosphoribosyltransferase, regulation its own biosynthesis.

## References
PMID 3062174, PMID 8201624, PMID 9097040, PMID 3018428, PMID 9278503, PMID 3007936, PMID 2999081